modelPP_BGL (edkerk/pcSecYeastSpecies): Reactions with no subsystem (part 64 of 122)
Organism: Komagataella phaffii GS115
18080 reactions and 849 genes.

- PAS_chr2-1_0778_M9_misf_G4 → PAS_chr2-1_0778_M9_misf_G5 in the endoplasmic reticulum. PAS_chr2-1_0778_M9_Survaliancecplx formation of misfoled protein_Yos9p_Hrd3p_Hrd1p_Usa1p_Der1p, no gene assigned.
- PAS_chr2-1_0778_M9_misf → PAS_chr2-1_0778_M9_misf2 in the endoplasmic reticulum. PAS chr2-1 0778 M9 cycle accumulation, no gene assigned.
- 230 ATP + 230 H2O + PAS_chr2-1_0778_M9_misf2 → 230 ADP + 230 Phosphate + 230 H+ + PAS_chr2-1_0778_M9_misfolding_acc in the endoplasmic reticulum. PAS chr2-1 0778 M9 cycle accumulation sec acc kar2p complex, no gene assigned.
- PAS_chr2-1_0785_peptide → PAS_chr2-1_0785_folding in the cytoplasm. PAS_chr2-1_0785 folding into c, no gene assigned.
- PAS_chr2-1_0785_folding → PAS_chr2-1_0785_misfolding in the cytoplasm. PAS_chr2-1_0785 Misfolding, no gene assigned.
- PAS_chr2-1_0785_misfolding → PAS_chr2-1_0785_subunit in the cytoplasm. PAS_chr2-1_0785 Misfolding, no gene assigned.
- 911 H2O + 911 ATP + PAS_chr2-1_0785_subunit → 911 H+ + 911 Phosphate + 28 L-Glutamine + 44 L-Glutamate + 911 ADP + 9 L-Methionine + 43 L-Serine + 50 L-Alanine + 38 L-Aspartate + 47 Glycine + 31 L-Asparagine + 25 L-Arginine + 10 L-Tryptophan + 22 L-Phenylalanine + 61 L-Lysine + 29 L-Tyrosine + 45 L-Threonine + 9 L-Cysteine + 66 L-Leucine + 14 L-Histidine + 56 L-Valine + 22 L-Proline + 53 L-Isoleucine in the cytoplasm. r_PAS_chr2-1_0785_subunit_degradation, no gene assigned.
- PAS_chr2-1_0787_peptide → PAS_chr2-1_0787_translocate_1 in the cytoplasm. PAS_chr2-1_0787 signal peptide recognition, no gene assigned.
- PAS_chr2-1_0787_translocate_1 → PAS_chr2-1_0787_translocate_2 in the cytoplasm. PAS_chr2-1_0787 signal peptide recognition, no gene assigned.
- 2 H2O + 2 GTP + PAS_chr2-1_0787_translocate_2 → H+ + 2 Phosphate + 2 GDP + PAS_chr2-1_0787_translocate_3 in the cytoplasm. Biding of PAS_chr2-1_0787-SRPC-SRC to the translocator SEC61C SRCPC and SRC dissociation, no gene assigned.
- 2 H2O + 2 GTP + PAS_chr2-1_0787_translocate_2 → H+ + 2 Phosphate + 2 GDP + PAS_chr2-1_0787_translocate_3 in the cytoplasm. Biding of PAS_chr2-1_0787-SRPC-SRC to the translocator SEC61C alternative SRCPC and SRC dissociation, no gene assigned.
- Dolichyl phosphate D-mannose + PAS_chr2-1_0787 → Dolichyl phosphate + PAS_chr2-1_0787_OG_M1 in the endoplasmic reticulum. PAS_chr2-1_0787_OG_EROG_Pmt2p_Pmt5p_Pmt1p_Pmt6p_Pmt4p_complex ER O-glycosylation, no gene assigned.
- 8 (Glc)3(GlcNAc)2(Man)9(PP-Dol)1 + PAS_chr2-1_0787_OG_M1 → 8 Dolichyl phosphate + PAS_chr2-1_0787_OG_M1_G3M9 in the endoplasmic reticulum. PAS_chr2-1_0787_OG_M1_ERNG_NG_OSTC_complex ER N-glycosylation, no gene assigned.
- 8 H2O + PAS_chr2-1_0787_OG_M1_G3M9 → 8 D-Glucose + PAS_chr2-1_0787_OG_M1_G2M9 in the endoplasmic reticulum. PAS_chr2-1_0787_OG_M1_ERNG_FLI_NG_Cwh41p_complex ER Glycan trimming I, no gene assigned.
- 8 H2O + PAS_chr2-1_0787_OG_M1_G2M9 → 8 D-Glucose + PAS_chr2-1_0787_OG_M1_G1M9 in the endoplasmic reticulum. PAS_chr2-1_0787_OG_M1_ERNG_FLII_NG_Rot2p_complex ER Glycan trimming II, no gene assigned.
- 8 H2O + PAS_chr2-1_0787_OG_M1_G1M9 → 8 D-Glucose + PAS_chr2-1_0787_OG_M1_M9 in the endoplasmic reticulum. PAS_chr2-1_0787_OG_M1_ERNG_FLIII_NG_Rot2p_complex ER Glycan trimming III, no gene assigned.
- 8 H2O + PAS_chr2-1_0787_OG_M1_M9 → 8 D-Mannose + PAS_chr2-1_0787_OG_M1_M8 in the endoplasmic reticulum. PAS_chr2-1_0787_OG_M1_ERNG_FLIV_NG_Mns1p_complex ER demanosylation I, no gene assigned.
- H2O + GTP + PAS_chr2-1_0787_OG_M1_M8 → Phosphate + H+ + GDP + PAS_chr2-1_0787_OG_M1_M8_COP_coated in the endoplasmic reticulum. PAS_chr2-1_0787_OG_M1_M8_COPII_TransM_ERGL1B_sec_Sec12p_Sar1p_Sec23p_Sec24p_Bet1p_Bos1p_complex Pre budding complex forming for soluble proteins, no gene assigned.
- H2O + GTP + PAS_chr2-1_0787_OG_M1_M8 → Phosphate + H+ + GDP + PAS_chr2-1_0787_OG_M1_M8_COP_coated in the endoplasmic reticulum. PAS_chr2-1_0787_OG_M1_M8_COPII_TransM_ERGL1B_sec_Sec12p_Sar1p_Shl23p_Lst1p_Bet1p_Bos1p_complex Pre budding complex forming for soluble proteins, no gene assigned.
- 16 ATP + 16 H2O + PAS_chr2-1_0787_OG_M1_M9 → 16 ADP + 16 Phosphate + 16 H+ + PAS_chr2-1_0787_OG_M1_M9_misf in the endoplasmic reticulum. PAS chr2-1 0787 OG M1 M9 ERAD misfold sec Kar2p complex, no gene assigned.
- PAS_chr2-1_0787_OG_M1_M9_misf → PAS_chr2-1_0787_OG_M1_M9_misf_G1 in the endoplasmic reticulum. PAS chr2-1 0787 OG M1 M9 ERAD2B, no gene assigned.
- 8 H2O + PAS_chr2-1_0787_OG_M1_M9_misf_G1 → 8 D-Mannose + PAS_chr2-1_0787_OG_M1_M9_misf_G2 in the endoplasmic reticulum. PAS_chr2-1_0787_OG_M1_M9_ER demanosylation_s_ERAD3A_sec_Mns1p_complex, no gene assigned.
- 8 H2O + PAS_chr2-1_0787_OG_M1_M9_misf_G2 → 8 D-Mannose + PAS_chr2-1_0787_OG_M1_M9_misf_G3 in the endoplasmic reticulum. PAS_chr2-1_0787_OG_M1_M9_ERNG_FL_NG_Htm1p_Pdi1P complex ER demanosylation, no gene assigned.
- PAS_chr2-1_0787_OG_M1_M9_misf_G3 → PAS_chr2-1_0787_OG_M1_M9_misf_G4 in the endoplasmic reticulum. PAS chr2-1 0787 OG M1 M9 GPImisfoldII, no gene assigned.
- PAS_chr2-1_0787_OG_M1_M9_misf_G4 → PAS_chr2-1_0787_OG_M1_M9_misf_G5 in the endoplasmic reticulum. PAS_chr2-1_0787_OG_M1_M9_Survaliancecplx formation of misfoled protein_Yos9p_Hrd3p_Hrd1p_Usa1p_Der1p, no gene assigned.
- PAS_chr2-1_0787_OG_M1_M9_misf → PAS_chr2-1_0787_OG_M1_M9_misf2 in the endoplasmic reticulum. PAS chr2-1 0787 OG M1 M9 cycle accumulation, no gene assigned.
- 160 ATP + 160 H2O + PAS_chr2-1_0787_OG_M1_M9_misf2 → 160 ADP + 160 Phosphate + 160 H+ + PAS_chr2-1_0787_OG_M1_M9_misfolding_acc in the endoplasmic reticulum. PAS chr2-1 0787 OG M1 M9 cycle accumulation sec acc kar2p complex, no gene assigned.
- PAS_chr2-1_0794_peptide → PAS_chr2-1_0794_translocate_1 in the cytoplasm. PAS_chr2-1_0794_Post_translation_PSTA_sec_RAC_complex, no gene assigned.
- H2O + ATP + PAS_chr2-1_0794_translocate_1 → H+ + Phosphate + ADP + PAS_chr2-1_0794_translocate_2 in the cytoplasm. PAS_chr2-1_0794_Post_translation_PSTA_sec_Ssa1_Ydj1_Snl1_complex, no gene assigned.
- PAS_chr2-1_0794_translocate_2 → PAS_chr2-1_0794_translocate_3 in the cytoplasm. PAS_chr2-1_0794_Post_translation_PSTA_sec_SEC61SEC63C_complex, no gene assigned.
- PAS_chr2-1_0807_peptide → PAS_chr2-1_0807_translocate_1 in the cytoplasm. PAS_chr2-1_0807_Post_translation_PSTA_sec_RAC_complex, no gene assigned.
- H2O + ATP + PAS_chr2-1_0807_translocate_1 → H+ + Phosphate + ADP + PAS_chr2-1_0807_translocate_2 in the cytoplasm. PAS_chr2-1_0807_Post_translation_PSTA_sec_Ssa1_Ydj1_Snl1_complex, no gene assigned.
- PAS_chr2-1_0807_translocate_2 → PAS_chr2-1_0807_translocate_3 in the cytoplasm. PAS_chr2-1_0807_Post_translation_PSTA_sec_SEC61SEC63C_complex, no gene assigned.
- 2 (Glc)3(GlcNAc)2(Man)9(PP-Dol)1 + PAS_chr2-1_0807 → 2 Dolichyl phosphate + PAS_chr2-1_0807_G3M9 in the endoplasmic reticulum. PAS_chr2-1_0807_ERNG_NG_OSTC_complex ER N-glycosylation, no gene assigned.
- 2 H2O + PAS_chr2-1_0807_G3M9 → 2 D-Glucose + PAS_chr2-1_0807_G2M9 in the endoplasmic reticulum. PAS_chr2-1_0807_ERNG_FLI_NG_Cwh41p_complex ER Glycan trimming I, no gene assigned.
- 2 H2O + PAS_chr2-1_0807_G2M9 → 2 D-Glucose + PAS_chr2-1_0807_G1M9 in the endoplasmic reticulum. PAS_chr2-1_0807_ERNG_FLII_NG_Rot2p_complex ER Glycan trimming II, no gene assigned.
- 2 H2O + PAS_chr2-1_0807_G1M9 → 2 D-Glucose + PAS_chr2-1_0807_M9 in the endoplasmic reticulum. PAS_chr2-1_0807_ERNG_FLIII_NG_Rot2p_complex ER Glycan trimming III, no gene assigned.
- 2 H2O + PAS_chr2-1_0807_M9 → 2 D-Mannose + PAS_chr2-1_0807_M8 in the endoplasmic reticulum. PAS_chr2-1_0807_ERNG_FLIV_NG_Mns1p_complex ER demanosylation I, no gene assigned.
- H2O + GTP + PAS_chr2-1_0807_M8 → Phosphate + H+ + GDP + PAS_chr2-1_0807_M8_COP_coated in the endoplasmic reticulum. PAS_chr2-1_0807_M8_COPII_TransM_ERGL1B_sec_Sec12p_Sar1p_Sec23p_Sec24p_Bet1p_Bos1p_complex Pre budding complex forming for soluble proteins, no gene assigned.
- H2O + GTP + PAS_chr2-1_0807_M8 → Phosphate + H+ + GDP + PAS_chr2-1_0807_M8_COP_coated in the endoplasmic reticulum. PAS_chr2-1_0807_M8_COPII_TransM_ERGL1B_sec_Sec12p_Sar1p_Shl23p_Lst1p_Bet1p_Bos1p_complex Pre budding complex forming for soluble proteins, no gene assigned.
- 41 ATP + 41 H2O + PAS_chr2-1_0807_M9 → 41 ADP + 41 Phosphate + 41 H+ + PAS_chr2-1_0807_M9_misf in the endoplasmic reticulum. PAS chr2-1 0807 M9 ERAD misfold sec Kar2p complex, no gene assigned.
- PAS_chr2-1_0807_M9_misf → PAS_chr2-1_0807_M9_misf_G1 in the endoplasmic reticulum. PAS chr2-1 0807 M9 ERAD2B, no gene assigned.
- 2 H2O + PAS_chr2-1_0807_M9_misf_G1 → 2 D-Mannose + PAS_chr2-1_0807_M9_misf_G2 in the endoplasmic reticulum. PAS_chr2-1_0807_M9_ER demanosylation_s_ERAD3A_sec_Mns1p_complex, no gene assigned.
- 2 H2O + PAS_chr2-1_0807_M9_misf_G2 → 2 D-Mannose + PAS_chr2-1_0807_M9_misf_G3 in the endoplasmic reticulum. PAS_chr2-1_0807_M9_ERNG_FL_NG_Htm1p_Pdi1P complex ER demanosylation, no gene assigned.
- PAS_chr2-1_0807_M9_misf_G3 → PAS_chr2-1_0807_M9_misf_G4 in the endoplasmic reticulum. PAS chr2-1 0807 M9 GPImisfoldII, no gene assigned.
- PAS_chr2-1_0807_M9_misf_G4 → PAS_chr2-1_0807_M9_misf_G5 in the endoplasmic reticulum. PAS_chr2-1_0807_M9_Survaliancecplx formation of misfoled protein_Yos9p_Hrd3p_Hrd1p_Usa1p_Der1p, no gene assigned.
- PAS_chr2-1_0807_M9_misf → PAS_chr2-1_0807_M9_misf2 in the endoplasmic reticulum. PAS chr2-1 0807 M9 cycle accumulation, no gene assigned.
- 410 ATP + 410 H2O + PAS_chr2-1_0807_M9_misf2 → 410 ADP + 410 Phosphate + 410 H+ + PAS_chr2-1_0807_M9_misfolding_acc in the endoplasmic reticulum. PAS chr2-1 0807 M9 cycle accumulation sec acc kar2p complex, no gene assigned.
- PAS_chr2-1_0850_peptide → PAS_chr2-1_0850_translocate_1 in the cytoplasm. PAS_chr2-1_0850_Post_translation_PSTA_sec_RAC_complex, no gene assigned.
- H2O + ATP + PAS_chr2-1_0850_translocate_1 → H+ + Phosphate + ADP + PAS_chr2-1_0850_translocate_2 in the cytoplasm. PAS_chr2-1_0850_Post_translation_PSTA_sec_Ssa1_Ydj1_Snl1_complex, no gene assigned.
- PAS_chr2-1_0850_translocate_2 → PAS_chr2-1_0850_translocate_3 in the cytoplasm. PAS_chr2-1_0850_Post_translation_PSTA_sec_SEC61SEC63C_complex, no gene assigned.
- PAS_chr2-1_0870_peptide → PAS_chr2-1_0870_folding in the cytoplasm. PAS_chr2-1_0870 folding into c, no gene assigned.
- PAS_chr2-1_0870_folding → PAS_chr2-1_0870_misfolding in the cytoplasm. PAS_chr2-1_0870 Misfolding, no gene assigned.
- PAS_chr2-1_0870_misfolding → PAS_chr2-1_0870_subunit in the cytoplasm. PAS_chr2-1_0870 Misfolding, no gene assigned.
- 843 H2O + 843 ATP + PAS_chr2-1_0870_subunit → 843 H+ + 843 Phosphate + 28 L-Glutamine + 50 L-Glutamate + 843 ADP + 10 L-Methionine + 59 L-Serine + 20 L-Alanine + 45 L-Aspartate + 29 Glycine + 47 L-Asparagine + 32 L-Arginine + 7 L-Tryptophan + 27 L-Phenylalanine + 48 L-Lysine + 28 L-Tyrosine + 37 L-Threonine + 7 L-Cysteine + 74 L-Leucine + 16 L-Histidine + 28 L-Valine + 23 L-Proline + 35 L-Isoleucine in the cytoplasm. r_PAS_chr2-1_0870_subunit_degradation, no gene assigned.
- PAS_chr2-1_0871_peptide → PAS_chr2-1_0871_folding in the cytoplasm. PAS_chr2-1_0871 folding into c, no gene assigned.
- PAS_chr2-1_0871_folding → PAS_chr2-1_0871_misfolding in the cytoplasm. PAS_chr2-1_0871 Misfolding, no gene assigned.
- PAS_chr2-1_0871_misfolding → PAS_chr2-1_0871_subunit in the cytoplasm. PAS_chr2-1_0871 Misfolding, no gene assigned.
- 691 H2O + 691 ATP + PAS_chr2-1_0871_subunit → 691 H+ + 691 Phosphate + 22 L-Glutamine + 35 L-Glutamate + 691 ADP + 10 L-Methionine + 41 L-Serine + 31 L-Alanine + 65 L-Aspartate + 31 Glycine + 28 L-Asparagine + 19 L-Arginine + 5 L-Tryptophan + 12 L-Phenylalanine + 37 L-Lysine + 6 L-Tyrosine + 33 L-Threonine + 4 L-Cysteine + 43 L-Leucine + 11 L-Histidine + 32 L-Valine + 32 L-Proline + 36 L-Isoleucine in the cytoplasm. r_PAS_chr2-1_0871_subunit_degradation, no gene assigned.
- PAS_chr2-1_0878_peptide → PAS_chr2-1_0878_translocate_1 in the cytoplasm. PAS_chr2-1_0878_Post_translation_PSTA_sec_RAC_complex, no gene assigned.
- H2O + ATP + PAS_chr2-1_0878_translocate_1 → H+ + Phosphate + ADP + PAS_chr2-1_0878_translocate_2 in the cytoplasm. PAS_chr2-1_0878_Post_translation_PSTA_sec_Ssa1_Ydj1_Snl1_complex, no gene assigned.
- PAS_chr2-1_0878_translocate_2 → PAS_chr2-1_0878_translocate_3 in the cytoplasm. PAS_chr2-1_0878_Post_translation_PSTA_sec_SEC61SEC63C_complex, no gene assigned.
- 2 (Glc)3(GlcNAc)2(Man)9(PP-Dol)1 + PAS_chr2-1_0878 → 2 Dolichyl phosphate + PAS_chr2-1_0878_G3M9 in the endoplasmic reticulum. PAS_chr2-1_0878_ERNG_NG_OSTC_complex ER N-glycosylation, no gene assigned.
- 2 H2O + PAS_chr2-1_0878_G3M9 → 2 D-Glucose + PAS_chr2-1_0878_G2M9 in the endoplasmic reticulum. PAS_chr2-1_0878_ERNG_FLI_NG_Cwh41p_complex ER Glycan trimming I, no gene assigned.
- 2 H2O + PAS_chr2-1_0878_G2M9 → 2 D-Glucose + PAS_chr2-1_0878_G1M9 in the endoplasmic reticulum. PAS_chr2-1_0878_ERNG_FLII_NG_Rot2p_complex ER Glycan trimming II, no gene assigned.
- 2 H2O + PAS_chr2-1_0878_G1M9 → 2 D-Glucose + PAS_chr2-1_0878_M9 in the endoplasmic reticulum. PAS_chr2-1_0878_ERNG_FLIII_NG_Rot2p_complex ER Glycan trimming III, no gene assigned.
- 2 H2O + PAS_chr2-1_0878_M9 → 2 D-Mannose + PAS_chr2-1_0878_M8 in the endoplasmic reticulum. PAS_chr2-1_0878_ERNG_FLIV_NG_Mns1p_complex ER demanosylation I, no gene assigned.
- H2O + GTP + PAS_chr2-1_0878_M8 → Phosphate + H+ + GDP + PAS_chr2-1_0878_M8_COP_coated in the endoplasmic reticulum. PAS_chr2-1_0878_M8_COPII_TransM_ERGL1B_sec_Sec12p_Sar1p_Sec23p_Sec24p_Bet1p_Bos1p_complex Pre budding complex forming for soluble proteins, no gene assigned.
- H2O + GTP + PAS_chr2-1_0878_M8 → Phosphate + H+ + GDP + PAS_chr2-1_0878_M8_COP_coated in the endoplasmic reticulum. PAS_chr2-1_0878_M8_COPII_TransM_ERGL1B_sec_Sec12p_Sar1p_Shl23p_Lst1p_Bet1p_Bos1p_complex Pre budding complex forming for soluble proteins, no gene assigned.
- 16 ATP + 16 H2O + PAS_chr2-1_0878_M9 → 16 ADP + 16 Phosphate + 16 H+ + PAS_chr2-1_0878_M9_misf in the endoplasmic reticulum. PAS chr2-1 0878 M9 ERAD misfold sec Kar2p complex, no gene assigned.
- PAS_chr2-1_0878_M9_misf → PAS_chr2-1_0878_M9_misf_G1 in the endoplasmic reticulum. PAS chr2-1 0878 M9 ERAD2B, no gene assigned.
- 2 H2O + PAS_chr2-1_0878_M9_misf_G1 → 2 D-Mannose + PAS_chr2-1_0878_M9_misf_G2 in the endoplasmic reticulum. PAS_chr2-1_0878_M9_ER demanosylation_s_ERAD3A_sec_Mns1p_complex, no gene assigned.
- 2 H2O + PAS_chr2-1_0878_M9_misf_G2 → 2 D-Mannose + PAS_chr2-1_0878_M9_misf_G3 in the endoplasmic reticulum. PAS_chr2-1_0878_M9_ERNG_FL_NG_Htm1p_Pdi1P complex ER demanosylation, no gene assigned.
- PAS_chr2-1_0878_M9_misf_G3 → PAS_chr2-1_0878_M9_misf_G4 in the endoplasmic reticulum. PAS chr2-1 0878 M9 GPImisfoldII, no gene assigned.
- PAS_chr2-1_0878_M9_misf_G4 → PAS_chr2-1_0878_M9_misf_G5 in the endoplasmic reticulum. PAS chr2-1 0878 M9 sec Ubc6p Ubc7p Hrd1p Hrd3p Der1p complex, no gene assigned.
- PAS_chr2-1_0878_M9_misf_G4 → PAS_chr2-1_0878_M9_misf_G5 in the endoplasmic reticulum. PAS chr2-1 0878 M9 ERADM2 sec Ubc6p Ubc7p Doa10p complex, no gene assigned.
- PAS_chr2-1_0878_M9_misf → PAS_chr2-1_0878_M9_misf2 in the endoplasmic reticulum. PAS chr2-1 0878 M9 cycle accumulation, no gene assigned.
- 160 ATP + 160 H2O + PAS_chr2-1_0878_M9_misf2 → 160 ADP + 160 Phosphate + 160 H+ + PAS_chr2-1_0878_M9_misfolding_acc in the endoplasmic reticulum. PAS chr2-1 0878 M9 cycle accumulation sec acc kar2p complex, no gene assigned.
- PAS_chr2-1_0885_peptide → PAS_chr2-1_0885_folding in the cytoplasm. PAS_chr2-1_0885 folding into c, no gene assigned.
- PAS_chr2-1_0885_folding → PAS_chr2-1_0885_misfolding in the cytoplasm. PAS_chr2-1_0885 Misfolding, no gene assigned.
- PAS_chr2-1_0885_misfolding → PAS_chr2-1_0885_subunit in the cytoplasm. PAS_chr2-1_0885 Misfolding, no gene assigned.
- 380 H2O + 380 ATP + PAS_chr2-1_0885_subunit → 380 H+ + 380 Phosphate + 8 L-Glutamine + 23 L-Glutamate + 380 ADP + 9 L-Methionine + 18 L-Serine + 16 L-Alanine + 19 L-Aspartate + 16 Glycine + 9 L-Asparagine + 7 L-Arginine + 4 L-Tryptophan + 15 L-Phenylalanine + 23 L-Lysine + 12 L-Tyrosine + 14 L-Threonine + 5 L-Cysteine + 29 L-Leucine + 10 L-Histidine + 20 L-Valine + 16 L-Proline + 21 L-Isoleucine in the cytoplasm. r_PAS_chr2-1_0885_subunit_degradation, no gene assigned.
- PAS_chr2-2_0009_peptide → PAS_chr2-2_0009_translocate_1 in the cytoplasm. PAS_chr2-2_0009_Post_translation_PSTA_sec_RAC_complex, no gene assigned.
- H2O + ATP + PAS_chr2-2_0009_translocate_1 → H+ + Phosphate + ADP + PAS_chr2-2_0009_translocate_2 in the cytoplasm. PAS_chr2-2_0009_Post_translation_PSTA_sec_Ssa1_Ydj1_Snl1_complex, no gene assigned.
- PAS_chr2-2_0009_translocate_2 → PAS_chr2-2_0009_translocate_3 in the cytoplasm. PAS_chr2-2_0009_Post_translation_PSTA_sec_SEC61SEC63C_complex, no gene assigned.
- PAS_chr2-2_0017_peptide → PAS_chr2-2_0017_translocate_1 in the cytoplasm. PAS_chr2-2_0017_Post_translation_PSTA_sec_RAC_complex, no gene assigned.
- H2O + ATP + PAS_chr2-2_0017_translocate_1 → H+ + Phosphate + ADP + PAS_chr2-2_0017_translocate_2 in the cytoplasm. PAS_chr2-2_0017_Post_translation_PSTA_sec_Ssa1_Ydj1_Snl1_complex, no gene assigned.
- PAS_chr2-2_0017_translocate_2 → PAS_chr2-2_0017_translocate_3 in the cytoplasm. PAS_chr2-2_0017_Post_translation_PSTA_sec_SEC61SEC63C_complex, no gene assigned.
- 4 (Glc)3(GlcNAc)2(Man)9(PP-Dol)1 + PAS_chr2-2_0017 → 4 Dolichyl phosphate + PAS_chr2-2_0017_G3M9 in the endoplasmic reticulum. PAS_chr2-2_0017_ERNG_NG_OSTC_complex ER N-glycosylation, no gene assigned.
- 4 H2O + PAS_chr2-2_0017_G3M9 → 4 D-Glucose + PAS_chr2-2_0017_G2M9 in the endoplasmic reticulum. PAS_chr2-2_0017_ERNG_FLI_NG_Cwh41p_complex ER Glycan trimming I, no gene assigned.
- 4 H2O + PAS_chr2-2_0017_G2M9 → 4 D-Glucose + PAS_chr2-2_0017_G1M9 in the endoplasmic reticulum. PAS_chr2-2_0017_ERNG_FLII_NG_Rot2p_complex ER Glycan trimming II, no gene assigned.
- 4 H2O + PAS_chr2-2_0017_G1M9 → 4 D-Glucose + PAS_chr2-2_0017_M9 in the endoplasmic reticulum. PAS_chr2-2_0017_ERNG_FLIII_NG_Rot2p_complex ER Glycan trimming III, no gene assigned.
- 4 H2O + PAS_chr2-2_0017_M9 → 4 D-Mannose + PAS_chr2-2_0017_M8 in the endoplasmic reticulum. PAS_chr2-2_0017_ERNG_FLIV_NG_Mns1p_complex ER demanosylation I, no gene assigned.
- H2O + GTP + PAS_chr2-2_0017_M8 → Phosphate + H+ + GDP + PAS_chr2-2_0017_M8_COP_coated in the endoplasmic reticulum. PAS_chr2-2_0017_M8_COPII_TransM_ERGL1B_sec_Sec12p_Sar1p_Sec23p_Sec24p_Bet1p_Bos1p_complex Pre budding complex forming for soluble proteins, no gene assigned.
- H2O + GTP + PAS_chr2-2_0017_M8 → Phosphate + H+ + GDP + PAS_chr2-2_0017_M8_COP_coated in the endoplasmic reticulum. PAS_chr2-2_0017_M8_COPII_TransM_ERGL1B_sec_Sec12p_Sar1p_Shl23p_Lst1p_Bet1p_Bos1p_complex Pre budding complex forming for soluble proteins, no gene assigned.
- 16 ATP + 16 H2O + PAS_chr2-2_0017_M9 → 16 ADP + 16 Phosphate + 16 H+ + PAS_chr2-2_0017_M9_misf in the endoplasmic reticulum. PAS chr2-2 0017 M9 ERAD misfold sec Kar2p complex, no gene assigned.
- PAS_chr2-2_0017_M9_misf → PAS_chr2-2_0017_M9_misf_G1 in the endoplasmic reticulum. PAS chr2-2 0017 M9 ERAD2B, no gene assigned.
- 4 H2O + PAS_chr2-2_0017_M9_misf_G1 → 4 D-Mannose + PAS_chr2-2_0017_M9_misf_G2 in the endoplasmic reticulum. PAS_chr2-2_0017_M9_ER demanosylation_s_ERAD3A_sec_Mns1p_complex, no gene assigned.
- 4 H2O + PAS_chr2-2_0017_M9_misf_G2 → 4 D-Mannose + PAS_chr2-2_0017_M9_misf_G3 in the endoplasmic reticulum. PAS_chr2-2_0017_M9_ERNG_FL_NG_Htm1p_Pdi1P complex ER demanosylation, no gene assigned.
- PAS_chr2-2_0017_M9_misf_G3 → PAS_chr2-2_0017_M9_misf_G4 in the endoplasmic reticulum. PAS chr2-2 0017 M9 GPImisfoldII, no gene assigned.
- PAS_chr2-2_0017_M9_misf_G4 → PAS_chr2-2_0017_M9_misf_G5 in the endoplasmic reticulum. PAS_chr2-2_0017_M9_Survaliancecplx formation of misfoled protein_Yos9p_Hrd3p_Hrd1p_Usa1p_Der1p, no gene assigned.
- PAS_chr2-2_0017_M9_misf → PAS_chr2-2_0017_M9_misf2 in the endoplasmic reticulum. PAS chr2-2 0017 M9 cycle accumulation, no gene assigned.
- 160 ATP + 160 H2O + PAS_chr2-2_0017_M9_misf2 → 160 ADP + 160 Phosphate + 160 H+ + PAS_chr2-2_0017_M9_misfolding_acc in the endoplasmic reticulum. PAS chr2-2 0017 M9 cycle accumulation sec acc kar2p complex, no gene assigned.
- PAS_chr2-2_0021_peptide → PAS_chr2-2_0021_translocate_1 in the cytoplasm. PAS_chr2-2_0021_Post_translation_PSTA_sec_RAC_complex, no gene assigned.
- H2O + ATP + PAS_chr2-2_0021_translocate_1 → H+ + Phosphate + ADP + PAS_chr2-2_0021_translocate_2 in the cytoplasm. PAS_chr2-2_0021_Post_translation_PSTA_sec_Ssa1_Ydj1_Snl1_complex, no gene assigned.
- PAS_chr2-2_0021_translocate_2 → PAS_chr2-2_0021_translocate_3 in the cytoplasm. PAS_chr2-2_0021_Post_translation_PSTA_sec_SEC61SEC63C_complex, no gene assigned.
- PAS_chr2-2_0024_peptide → PAS_chr2-2_0024_folding in the cytoplasm. PAS_chr2-2_0024 folding into c, no gene assigned.
- PAS_chr2-2_0024_folding → PAS_chr2-2_0024_misfolding in the cytoplasm. PAS_chr2-2_0024 Misfolding, no gene assigned.
- PAS_chr2-2_0024_misfolding → PAS_chr2-2_0024_subunit in the cytoplasm. PAS_chr2-2_0024 Misfolding, no gene assigned.
- 1526 H2O + 1526 ATP + PAS_chr2-2_0024_subunit → 1526 H+ + 1526 Phosphate + 39 L-Glutamine + 84 L-Glutamate + 1526 ADP + 33 L-Methionine + 66 L-Serine + 112 L-Alanine + 67 L-Aspartate + 86 Glycine + 47 L-Asparagine + 62 L-Arginine + 8 L-Tryptophan + 42 L-Phenylalanine + 65 L-Lysine + 36 L-Tyrosine + 62 L-Threonine + 11 L-Cysteine + 95 L-Leucine + 27 L-Histidine + 96 L-Valine + 58 L-Proline + 79 L-Isoleucine in the cytoplasm. r_PAS_chr2-2_0024_subunit_degradation, no gene assigned.
- PAS_chr2-2_0034_peptide → PAS_chr2-2_0034_folding in the cytoplasm. PAS_chr2-2_0034 folding into c, no gene assigned.
- PAS_chr2-2_0034_folding → PAS_chr2-2_0034_misfolding in the cytoplasm. PAS_chr2-2_0034 Misfolding, no gene assigned.
- PAS_chr2-2_0034_misfolding → PAS_chr2-2_0034_subunit in the cytoplasm. PAS_chr2-2_0034 Misfolding, no gene assigned.
- 386 H2O + 386 ATP + PAS_chr2-2_0034_subunit → 386 H+ + 386 Phosphate + 8 L-Glutamine + 18 L-Glutamate + 386 ADP + 6 L-Methionine + 20 L-Serine + 27 L-Alanine + 18 L-Aspartate + 25 Glycine + 9 L-Asparagine + 11 L-Arginine + 2 L-Tryptophan + 12 L-Phenylalanine + 21 L-Lysine + 10 L-Tyrosine + 18 L-Threonine + 3 L-Cysteine + 37 L-Leucine + 5 L-Histidine + 24 L-Valine + 13 L-Proline + 11 L-Isoleucine in the cytoplasm. r_PAS_chr2-2_0034_subunit_degradation, no gene assigned.
- PAS_chr2-2_0035_peptide → PAS_chr2-2_0035_translocate_1 in the cytoplasm. PAS_chr2-2_0035_Post_translation_PSTA_sec_RAC_complex, no gene assigned.
- H2O + ATP + PAS_chr2-2_0035_translocate_1 → H+ + Phosphate + ADP + PAS_chr2-2_0035_translocate_2 in the cytoplasm. PAS_chr2-2_0035_Post_translation_PSTA_sec_Ssa1_Ydj1_Snl1_complex, no gene assigned.
- PAS_chr2-2_0035_translocate_2 → PAS_chr2-2_0035_translocate_3 in the cytoplasm. PAS_chr2-2_0035_Post_translation_PSTA_sec_SEC61SEC63C_complex, no gene assigned.
- PAS_chr2-2_0036_peptide → PAS_chr2-2_0036_translocate_1 in the cytoplasm. PAS_chr2-2_0036_Post_translation_PSTA_sec_RAC_complex, no gene assigned.
- H2O + ATP + PAS_chr2-2_0036_translocate_1 → H+ + Phosphate + ADP + PAS_chr2-2_0036_translocate_2 in the cytoplasm. PAS_chr2-2_0036_Post_translation_PSTA_sec_Ssa1_Ydj1_Snl1_complex, no gene assigned.
- PAS_chr2-2_0036_translocate_2 → PAS_chr2-2_0036_translocate_3 in the cytoplasm. PAS_chr2-2_0036_Post_translation_PSTA_sec_SEC61SEC63C_complex, no gene assigned.
- (Glc)3(GlcNAc)2(Man)9(PP-Dol)1 + PAS_chr2-2_0036 → Dolichyl phosphate + PAS_chr2-2_0036_G3M9 in the endoplasmic reticulum. PAS_chr2-2_0036_ERNG_NG_OSTC_complex ER N-glycosylation, no gene assigned.
- H2O + PAS_chr2-2_0036_G3M9 → D-Glucose + PAS_chr2-2_0036_G2M9 in the endoplasmic reticulum. PAS_chr2-2_0036_ERNG_FLI_NG_Cwh41p_complex ER Glycan trimming I, no gene assigned.
- H2O + PAS_chr2-2_0036_G2M9 → D-Glucose + PAS_chr2-2_0036_G1M9 in the endoplasmic reticulum. PAS_chr2-2_0036_ERNG_FLII_NG_Rot2p_complex ER Glycan trimming II, no gene assigned.
- H2O + PAS_chr2-2_0036_G1M9 → D-Glucose + PAS_chr2-2_0036_M9 in the endoplasmic reticulum. PAS_chr2-2_0036_ERNG_FLIII_NG_Rot2p_complex ER Glycan trimming III, no gene assigned.
- H2O + PAS_chr2-2_0036_M9 → D-Mannose + PAS_chr2-2_0036_M8 in the endoplasmic reticulum. PAS_chr2-2_0036_ERNG_FLIV_NG_Mns1p_complex ER demanosylation I, no gene assigned.
- H2O + GTP + PAS_chr2-2_0036_M8 → Phosphate + H+ + GDP + PAS_chr2-2_0036_M8_COP_coated in the endoplasmic reticulum. PAS_chr2-2_0036_M8_COPII_TransM_ERGL1B_sec_Sec12p_Sar1p_Sec23p_Sec24p_Bet1p_Bos1p_complex Pre budding complex forming for soluble proteins, no gene assigned.
- H2O + GTP + PAS_chr2-2_0036_M8 → Phosphate + H+ + GDP + PAS_chr2-2_0036_M8_COP_coated in the endoplasmic reticulum. PAS_chr2-2_0036_M8_COPII_TransM_ERGL1B_sec_Sec12p_Sar1p_Shl23p_Lst1p_Bet1p_Bos1p_complex Pre budding complex forming for soluble proteins, no gene assigned.
- 15 ATP + 15 H2O + PAS_chr2-2_0036_M9 → 15 ADP + 15 Phosphate + 15 H+ + PAS_chr2-2_0036_M9_misf in the endoplasmic reticulum. PAS chr2-2 0036 M9 ERAD misfold sec Kar2p complex, no gene assigned.
- PAS_chr2-2_0036_M9_misf → PAS_chr2-2_0036_M9_misf_G1 in the endoplasmic reticulum. PAS chr2-2 0036 M9 ERAD2B, no gene assigned.
- H2O + PAS_chr2-2_0036_M9_misf_G1 → D-Mannose + PAS_chr2-2_0036_M9_misf_G2 in the endoplasmic reticulum. PAS_chr2-2_0036_M9_ER demanosylation_s_ERAD3A_sec_Mns1p_complex, no gene assigned.
- H2O + PAS_chr2-2_0036_M9_misf_G2 → D-Mannose + PAS_chr2-2_0036_M9_misf_G3 in the endoplasmic reticulum. PAS_chr2-2_0036_M9_ERNG_FL_NG_Htm1p_Pdi1P complex ER demanosylation, no gene assigned.
- PAS_chr2-2_0036_M9_misf_G3 → PAS_chr2-2_0036_M9_misf_G4 in the endoplasmic reticulum. PAS chr2-2 0036 M9 GPImisfoldII, no gene assigned.
- PAS_chr2-2_0036_M9_misf_G4 → PAS_chr2-2_0036_M9_misf_G5 in the endoplasmic reticulum. PAS chr2-2 0036 M9 sec Ubc6p Ubc7p Hrd1p Hrd3p Der1p complex, no gene assigned.
- PAS_chr2-2_0036_M9_misf_G4 → PAS_chr2-2_0036_M9_misf_G5 in the endoplasmic reticulum. PAS chr2-2 0036 M9 ERADM2 sec Ubc6p Ubc7p Doa10p complex, no gene assigned.
- PAS_chr2-2_0036_M9_misf → PAS_chr2-2_0036_M9_misf2 in the endoplasmic reticulum. PAS chr2-2 0036 M9 cycle accumulation, no gene assigned.
- 150 ATP + 150 H2O + PAS_chr2-2_0036_M9_misf2 → 150 ADP + 150 Phosphate + 150 H+ + PAS_chr2-2_0036_M9_misfolding_acc in the endoplasmic reticulum. PAS chr2-2 0036 M9 cycle accumulation sec acc kar2p complex, no gene assigned.
- PAS_chr2-2_0039_peptide → PAS_chr2-2_0039_translocate_1 in the cytoplasm. PAS_chr2-2_0039_Post_translation_PSTA_sec_RAC_complex, no gene assigned.
- H2O + ATP + PAS_chr2-2_0039_translocate_1 → H+ + Phosphate + ADP + PAS_chr2-2_0039_translocate_2 in the cytoplasm. PAS_chr2-2_0039_Post_translation_PSTA_sec_Ssa1_Ydj1_Snl1_complex, no gene assigned.
- PAS_chr2-2_0039_translocate_2 → PAS_chr2-2_0039_translocate_3 in the cytoplasm. PAS_chr2-2_0039_Post_translation_PSTA_sec_SEC61SEC63C_complex, no gene assigned.
- (Glc)3(GlcNAc)2(Man)9(PP-Dol)1 + PAS_chr2-2_0039 → Dolichyl phosphate + PAS_chr2-2_0039_G3M9 in the endoplasmic reticulum. PAS_chr2-2_0039_ERNG_NG_OSTC_complex ER N-glycosylation, no gene assigned.
- H2O + PAS_chr2-2_0039_G3M9 → D-Glucose + PAS_chr2-2_0039_G2M9 in the endoplasmic reticulum. PAS_chr2-2_0039_ERNG_FLI_NG_Cwh41p_complex ER Glycan trimming I, no gene assigned.
- H2O + PAS_chr2-2_0039_G2M9 → D-Glucose + PAS_chr2-2_0039_G1M9 in the endoplasmic reticulum. PAS_chr2-2_0039_ERNG_FLII_NG_Rot2p_complex ER Glycan trimming II, no gene assigned.
- H2O + PAS_chr2-2_0039_G1M9 → D-Glucose + PAS_chr2-2_0039_M9 in the endoplasmic reticulum. PAS_chr2-2_0039_ERNG_FLIII_NG_Rot2p_complex ER Glycan trimming III, no gene assigned.
- H2O + PAS_chr2-2_0039_M9 → D-Mannose + PAS_chr2-2_0039_M8 in the endoplasmic reticulum. PAS_chr2-2_0039_ERNG_FLIV_NG_Mns1p_complex ER demanosylation I, no gene assigned.
- H2O + GTP + PAS_chr2-2_0039_M8 → Phosphate + H+ + GDP + PAS_chr2-2_0039_M8_COP_coated in the endoplasmic reticulum. PAS_chr2-2_0039_M8_COPII_TransM_ERGL1B_sec_Sec12p_Sar1p_Sec23p_Sec24p_Bet1p_Bos1p_complex Pre budding complex forming for soluble proteins, no gene assigned.
- H2O + GTP + PAS_chr2-2_0039_M8 → Phosphate + H+ + GDP + PAS_chr2-2_0039_M8_COP_coated in the endoplasmic reticulum. PAS_chr2-2_0039_M8_COPII_TransM_ERGL1B_sec_Sec12p_Sar1p_Shl23p_Lst1p_Bet1p_Bos1p_complex Pre budding complex forming for soluble proteins, no gene assigned.
- 14 ATP + 14 H2O + PAS_chr2-2_0039_M9 → 14 ADP + 14 Phosphate + 14 H+ + PAS_chr2-2_0039_M9_misf in the endoplasmic reticulum. PAS chr2-2 0039 M9 ERAD misfold sec Kar2p complex, no gene assigned.
- PAS_chr2-2_0039_M9_misf → PAS_chr2-2_0039_M9_misf_G1 in the endoplasmic reticulum. PAS chr2-2 0039 M9 ERAD2B, no gene assigned.
- H2O + PAS_chr2-2_0039_M9_misf_G1 → D-Mannose + PAS_chr2-2_0039_M9_misf_G2 in the endoplasmic reticulum. PAS_chr2-2_0039_M9_ER demanosylation_s_ERAD3A_sec_Mns1p_complex, no gene assigned.
- H2O + PAS_chr2-2_0039_M9_misf_G2 → D-Mannose + PAS_chr2-2_0039_M9_misf_G3 in the endoplasmic reticulum. PAS_chr2-2_0039_M9_ERNG_FL_NG_Htm1p_Pdi1P complex ER demanosylation, no gene assigned.
- PAS_chr2-2_0039_M9_misf_G3 → PAS_chr2-2_0039_M9_misf_G4 in the endoplasmic reticulum. PAS chr2-2 0039 M9 GPImisfoldII, no gene assigned.
- PAS_chr2-2_0039_M9_misf_G4 → PAS_chr2-2_0039_M9_misf_G5 in the endoplasmic reticulum. PAS chr2-2 0039 M9 sec Ubc6p Ubc7p Hrd1p Hrd3p Der1p complex, no gene assigned.
- PAS_chr2-2_0039_M9_misf_G4 → PAS_chr2-2_0039_M9_misf_G5 in the endoplasmic reticulum. PAS chr2-2 0039 M9 ERADM2 sec Ubc6p Ubc7p Doa10p complex, no gene assigned.
- PAS_chr2-2_0039_M9_misf → PAS_chr2-2_0039_M9_misf2 in the endoplasmic reticulum. PAS chr2-2 0039 M9 cycle accumulation, no gene assigned.
- 140 ATP + 140 H2O + PAS_chr2-2_0039_M9_misf2 → 140 ADP + 140 Phosphate + 140 H+ + PAS_chr2-2_0039_M9_misfolding_acc in the endoplasmic reticulum. PAS chr2-2 0039 M9 cycle accumulation sec acc kar2p complex, no gene assigned.
- PAS_chr2-2_0044_peptide → PAS_chr2-2_0044_translocate_1 in the cytoplasm. PAS_chr2-2_0044_Post_translation_PSTA_sec_RAC_complex, no gene assigned.
- H2O + ATP + PAS_chr2-2_0044_translocate_1 → H+ + Phosphate + ADP + PAS_chr2-2_0044_translocate_2 in the cytoplasm. PAS_chr2-2_0044_Post_translation_PSTA_sec_Ssa1_Ydj1_Snl1_complex, no gene assigned.
- PAS_chr2-2_0044_translocate_2 → PAS_chr2-2_0044_translocate_3 in the cytoplasm. PAS_chr2-2_0044_Post_translation_PSTA_sec_SEC61SEC63C_complex, no gene assigned.
- PAS_chr2-2_0048_peptide → PAS_chr2-2_0048_translocate_1 in the cytoplasm. PAS_chr2-2_0048_Post_translation_PSTA_sec_RAC_complex, no gene assigned.
- H2O + ATP + PAS_chr2-2_0048_translocate_1 → H+ + Phosphate + ADP + PAS_chr2-2_0048_translocate_2 in the cytoplasm. PAS_chr2-2_0048_Post_translation_PSTA_sec_Ssa1_Ydj1_Snl1_complex, no gene assigned.
- PAS_chr2-2_0048_translocate_2 → PAS_chr2-2_0048_translocate_3 in the cytoplasm. PAS_chr2-2_0048_Post_translation_PSTA_sec_SEC61SEC63C_complex, no gene assigned.
- PAS_chr2-2_0053_peptide → PAS_chr2-2_0053_folding in the cytoplasm. PAS_chr2-2_0053 folding into c, no gene assigned.
- PAS_chr2-2_0053_folding → PAS_chr2-2_0053_misfolding in the cytoplasm. PAS_chr2-2_0053 Misfolding, no gene assigned.
- PAS_chr2-2_0053_misfolding → PAS_chr2-2_0053_subunit in the cytoplasm. PAS_chr2-2_0053 Misfolding, no gene assigned.
- 326 H2O + 326 ATP + PAS_chr2-2_0053_subunit → 326 H+ + 326 Phosphate + 10 L-Glutamine + 19 L-Glutamate + 326 ADP + 5 L-Methionine + 19 L-Serine + 9 L-Alanine + 21 L-Aspartate + 19 Glycine + 10 L-Asparagine + 12 L-Arginine + 3 L-Tryptophan + 17 L-Phenylalanine + 19 L-Lysine + 9 L-Tyrosine + 16 L-Threonine + 2 L-Cysteine + 23 L-Leucine + 4 L-Histidine + 14 L-Valine + 6 L-Proline + 15 L-Isoleucine in the cytoplasm. r_PAS_chr2-2_0053_subunit_degradation, no gene assigned.
- PAS_chr2-2_0059_peptide → PAS_chr2-2_0059_folding in the cytoplasm. PAS_chr2-2_0059 folding into c, no gene assigned.
- PAS_chr2-2_0059_folding → PAS_chr2-2_0059_misfolding in the cytoplasm. PAS_chr2-2_0059 Misfolding, no gene assigned.
- PAS_chr2-2_0059_misfolding → PAS_chr2-2_0059_subunit in the cytoplasm. PAS_chr2-2_0059 Misfolding, no gene assigned.
- 197 H2O + 197 ATP + PAS_chr2-2_0059_subunit → 197 H+ + 197 Phosphate + 3 L-Glutamine + 11 L-Glutamate + 197 ADP + 4 L-Methionine + 11 L-Serine + 11 L-Alanine + 8 L-Aspartate + 12 Glycine + 5 L-Asparagine + 7 L-Arginine + 4 L-Tryptophan + 6 L-Phenylalanine + 11 L-Lysine + 5 L-Tyrosine + 8 L-Threonine + 18 L-Leucine + 2 L-Histidine + 11 L-Valine + 8 L-Proline + 8 L-Isoleucine in the cytoplasm. r_PAS_chr2-2_0059_subunit_degradation, no gene assigned.
- PAS_chr2-2_0060_peptide → PAS_chr2-2_0060_folding in the cytoplasm. PAS_chr2-2_0060 folding into c, no gene assigned.
- PAS_chr2-2_0060_folding → PAS_chr2-2_0060_misfolding in the cytoplasm. PAS_chr2-2_0060 Misfolding, no gene assigned.
- PAS_chr2-2_0060_misfolding → PAS_chr2-2_0060_subunit in the cytoplasm. PAS_chr2-2_0060 Misfolding, no gene assigned.
- 1003 H2O + 1003 ATP + PAS_chr2-2_0060_subunit → 1003 H+ + 1003 Phosphate + 27 L-Glutamine + 67 L-Glutamate + 1003 ADP + 14 L-Methionine + 67 L-Serine + 38 L-Alanine + 52 L-Aspartate + 40 Glycine + 39 L-Asparagine + 53 L-Arginine + 6 L-Tryptophan + 32 L-Phenylalanine + 52 L-Lysine + 26 L-Tyrosine + 44 L-Threonine + 4 L-Cysteine + 67 L-Leucine + 15 L-Histidine + 49 L-Valine + 41 L-Proline + 40 L-Isoleucine in the cytoplasm. r_PAS_chr2-2_0060_subunit_degradation, no gene assigned.
- PAS_chr2-2_0063_peptide → PAS_chr2-2_0063_translocate_1 in the cytoplasm. PAS_chr2-2_0063_Post_translation_PSTA_sec_RAC_complex, no gene assigned.
- H2O + ATP + PAS_chr2-2_0063_translocate_1 → H+ + Phosphate + ADP + PAS_chr2-2_0063_translocate_2 in the cytoplasm. PAS_chr2-2_0063_Post_translation_PSTA_sec_Ssa1_Ydj1_Snl1_complex, no gene assigned.
- PAS_chr2-2_0063_translocate_2 → PAS_chr2-2_0063_translocate_3 in the cytoplasm. PAS_chr2-2_0063_Post_translation_PSTA_sec_SEC61SEC63C_complex, no gene assigned.
- PAS_chr2-2_0065_peptide → PAS_chr2-2_0065_translocate_1 in the cytoplasm. PAS_chr2-2_0065_Post_translation_PSTA_sec_RAC_complex, no gene assigned.
- H2O + ATP + PAS_chr2-2_0065_translocate_1 → H+ + Phosphate + ADP + PAS_chr2-2_0065_translocate_2 in the cytoplasm. PAS_chr2-2_0065_Post_translation_PSTA_sec_Ssa1_Ydj1_Snl1_complex, no gene assigned.
- PAS_chr2-2_0065_translocate_2 → PAS_chr2-2_0065_translocate_3 in the cytoplasm. PAS_chr2-2_0065_Post_translation_PSTA_sec_SEC61SEC63C_complex, no gene assigned.
- PAS_chr2-2_0070_peptide → PAS_chr2-2_0070_folding in the cytoplasm. PAS_chr2-2_0070 folding into c, no gene assigned.
- PAS_chr2-2_0070_folding → PAS_chr2-2_0070_misfolding in the cytoplasm. PAS_chr2-2_0070 Misfolding, no gene assigned.
- PAS_chr2-2_0070_misfolding → PAS_chr2-2_0070_subunit in the cytoplasm. PAS_chr2-2_0070 Misfolding, no gene assigned.
- 386 H2O + 386 ATP + PAS_chr2-2_0070_subunit → 386 H+ + 386 Phosphate + 10 L-Glutamine + 14 L-Glutamate + 386 ADP + 9 L-Methionine + 19 L-Serine + 38 L-Alanine + 18 L-Aspartate + 25 Glycine + 8 L-Asparagine + 24 L-Arginine + 4 L-Tryptophan + 8 L-Phenylalanine + 8 L-Lysine + 5 L-Tyrosine + 10 L-Threonine + 10 L-Cysteine + 34 L-Leucine + 8 L-Histidine + 19 L-Valine + 15 L-Proline + 12 L-Isoleucine in the cytoplasm. r_PAS_chr2-2_0070_subunit_degradation, no gene assigned.
- PAS_chr2-2_0075_peptide → PAS_chr2-2_0075_folding in the cytoplasm. PAS_chr2-2_0075 folding into c, no gene assigned.
- PAS_chr2-2_0075_folding → PAS_chr2-2_0075_misfolding in the cytoplasm. PAS_chr2-2_0075 Misfolding, no gene assigned.
- PAS_chr2-2_0075_misfolding → PAS_chr2-2_0075_subunit in the cytoplasm. PAS_chr2-2_0075 Misfolding, no gene assigned.
- 925 H2O + 925 ATP + PAS_chr2-2_0075_subunit → 925 H+ + 925 Phosphate + 27 L-Glutamine + 55 L-Glutamate + 925 ADP + 12 L-Methionine + 60 L-Serine + 25 L-Alanine + 42 L-Aspartate + 38 Glycine + 41 L-Asparagine + 24 L-Arginine + 9 L-Tryptophan + 39 L-Phenylalanine + 45 L-Lysine + 30 L-Tyrosine + 36 L-Threonine + 15 L-Cysteine + 66 L-Leucine + 19 L-Histidine + 46 L-Valine + 32 L-Proline + 52 L-Isoleucine in the cytoplasm. r_PAS_chr2-2_0075_subunit_degradation, no gene assigned.
- PAS_chr2-2_0076_peptide → PAS_chr2-2_0076_translocate_1 in the cytoplasm. PAS_chr2-2_0076 signal peptide recognition, no gene assigned.
- PAS_chr2-2_0076_translocate_1 → PAS_chr2-2_0076_translocate_2 in the cytoplasm. PAS_chr2-2_0076 signal peptide recognition, no gene assigned.
- 2 H2O + 2 GTP + PAS_chr2-2_0076_translocate_2 → H+ + 2 Phosphate + 2 GDP + PAS_chr2-2_0076_translocate_3 in the cytoplasm. Biding of PAS_chr2-2_0076-SRPC-SRC to the translocator SEC61C SRCPC and SRC dissociation, no gene assigned.
- 2 H2O + 2 GTP + PAS_chr2-2_0076_translocate_2 → H+ + 2 Phosphate + 2 GDP + PAS_chr2-2_0076_translocate_3 in the cytoplasm. Biding of PAS_chr2-2_0076-SRPC-SRC to the translocator SEC61C alternative SRCPC and SRC dissociation, no gene assigned.
- 3 (Glc)3(GlcNAc)2(Man)9(PP-Dol)1 + PAS_chr2-2_0076 → 3 Dolichyl phosphate + PAS_chr2-2_0076_G3M9 in the endoplasmic reticulum. PAS_chr2-2_0076_ERNG_NG_OSTC_complex ER N-glycosylation, no gene assigned.
- 3 H2O + PAS_chr2-2_0076_G3M9 → 3 D-Glucose + PAS_chr2-2_0076_G2M9 in the endoplasmic reticulum. PAS_chr2-2_0076_ERNG_FLI_NG_Cwh41p_complex ER Glycan trimming I, no gene assigned.
- 3 H2O + PAS_chr2-2_0076_G2M9 → 3 D-Glucose + PAS_chr2-2_0076_G1M9 in the endoplasmic reticulum. PAS_chr2-2_0076_ERNG_FLII_NG_Rot2p_complex ER Glycan trimming II, no gene assigned.
- 3 H2O + PAS_chr2-2_0076_G1M9 → 3 D-Glucose + PAS_chr2-2_0076_M9 in the endoplasmic reticulum. PAS_chr2-2_0076_ERNG_FLIII_NG_Rot2p_complex ER Glycan trimming III, no gene assigned.
- 3 H2O + PAS_chr2-2_0076_M9 → 3 D-Mannose + PAS_chr2-2_0076_M8 in the endoplasmic reticulum. PAS_chr2-2_0076_ERNG_FLIV_NG_Mns1p_complex ER demanosylation I, no gene assigned.
- H2O + GTP + PAS_chr2-2_0076_M8 → Phosphate + H+ + GDP + PAS_chr2-2_0076_M8_COP_coated in the endoplasmic reticulum. PAS_chr2-2_0076_M8_COPII_TransM_ERGL1B_sec_Sec12p_Sar1p_Sec23p_Sec24p_Bet1p_Bos1p_complex Pre budding complex forming for soluble proteins, no gene assigned.